Cardiolipin Biosynthesis CL(15:0/a-15:0/i-16:0/18:0) (SMP0222525)

Organism: Homo sapiens
Category: Metabolite Pathway / Metabolic

Description
Cardiolipin (CL) is an important component of the inner mitochondrial membrane where it constitutes about 20% of the total lipid composition. It is essential for the optimal function of numerous enzymes that are involved in mitochondrial energy metabolism (Wikipedia). Cardiolipin biosynthesis occurs mainly in the mitochondria, but there also exists an alternative synthesis route for CDP-diacylglycerol that takes place in the endoplasmic reticulum. This second route may supplement this pathway. All membrane-localized enzymes are coloured dark green in the image. First, dihydroxyacetone phosphate (or glycerone phosphate) from glycolysis is used by the cytosolic enzyme glycerol-3-phosphate dehydrogenase [NAD(+)] to synthesize sn-glycerol 3-phosphate. Second, the mitochondrial outer membrane enzyme glycerol-3-phosphate acyltransferase esterifies an acyl-group to the sn-1 position of sn-glycerol 3-phosphate to form 1-acyl-sn-glycerol 3-phosphate (lysophosphatidic acid or LPA). Third, the enzyme 1-acyl-sn-glycerol-3-phosphate acyltransferase converts LPA into phosphatidic acid (PA or 1,2-diacyl-sn-glycerol 3-phosphate) by esterifying an acyl-group to the sn-2 position of the glycerol backbone. PA is then transferred to the inner mitochondrial membrane to continue cardiolipin synthesis. Fourth, magnesium-dependent phosphatidate cytidylyltransferase catalyzes the conversion of PA into CDP-diacylglycerol. Fifth, CDP-diacylglycerol--glycerol-3-phosphate 3-phosphatidyltransferase synthesizes phosphatidylglycerophosphate (PGP). Sixth, phosphatidylglycerophosphatase and protein-tyrosine phosphatase dephosphorylates PGP to form phosphatidylglycerol (PG). Last, cardiolipin synthase catalyzes the synthesis of cardiolipin by transferring a phosphatidyl group from a second CDP-diacylglycerol to PG. It requires a divalent metal cation cofactor.

Reactions among these elements
1. Dihydroxyacetone phosphate + NADH => Glycerol 3-phosphate + NAD; catalyst: Glycerol-3-phosphate dehydrogenase [NAD(+)], cytoplasmic (GPD1)
2. CDP-DG(15:0/15:0) + Glycerol 3-phosphate => PGP(15:0/15:0) + Cytidine monophosphate; catalyst: CDP-diacylglycerol--glycerol-3-phosphate 3-phosphatidyltransferase, mitochondrial

Proteins
Glycerol-3-phosphate dehydrogenase [NAD(+)], cytoplasmic (GPD1, P21695); 1-Acyl-sn-glycerol-3-phosphate acyltransferase epsilon (AGPAT5, Q9NUQ2); Phosphatidate cytidylyltransferase 2 (CDS2, O95674); CDP-diacylglycerol--glycerol-3-phosphate 3-phosphatidyltransferase, mitochondrial (PGS1, Q32NB8); Phosphatidylglycerophosphatase and protein-tyrosine phosphatase 1 (PTPMT1, Q8WUK0); Cardiolipin synthase (CRLS1, Q9UJA2); Glycerol-3-phosphate acyltransferase

Genes in the diagram
GPAM

Metabolites
CDP-DG(15:0/15:0); Coenzyme A; Cytidine monophosphate; Cytidine triphosphate; Dihydroxyacetone phosphate; Glycerol 3-phosphate; Hydrogen Ion; LysoPA(15:0/0:0); NAD; NADH; Oleoyl-CoA; PA(15:0/15:0); PG(16:0/16:0); PGP(15:0/15:0); Phosphate; Pyrophosphate; Tetradecanoyl-CoA ; Water

References
PMID 16678169, PMID 21173190, PMID 22409430, PMID 18238778, PMID 16460752, PMID 24549054, PMID 7772607, PMID 14702039, PMID 17974005